One subsystem of Path2Models BMID000000140509, a genome-scale metabolic model of Pedobacter saltans (strain ATCC 51119 / DSM 12145 / JCM 21818 / LMG 10337 / NBRC 100064 / NCIMB 13643): 21 reactions and 27 genes.
The model assigns no subsystems; reactions are grouped by the KEGG pathway of their KEGG reaction, so a group may be only a fragment of its pathway. Arrows are two-way because the pipeline did not curate directions.

- D-fructofuranose 1,6-bisphosphate(4-) ⇌ D-glyceraldehyde 3-phosphate + glycerone phosphate in the intracellular. D-fructose-1,6-bisphosphate D-glyceraldehyde-3-phosphate-lyase (glycerone-phosphate-forming) (EC 4.1.2.13), encoded by Pedsa_2049 or MetaCyc_GHB2_2080_MONOMER.
- glycerone phosphate ⇌ D-glyceraldehyde 3-phosphate in the intracellular. D-glyceraldehyde-3-phosphate aldose-ketose-isomerase (EC 5.3.1.1), encoded by Pedsa_1354 or MetaCyc_GHB2_1379_MONOMER.
- D-glyceraldehyde + glycerone phosphate ⇌ D-fructofuranose 1-phosphate(2-) in the intracellular. D-Fructose 1-phosphate D-glyceraldehyde-3-phosphate-lyase (EC 4.1.2.13), encoded by Pedsa_2049 or MetaCyc_GHB2_2080_MONOMER.
- (S)-lactaldehyde + glycerone phosphate ⇌ L-rhamnulose 1-phosphate(2-) in the intracellular. L-Rhamnulose-1-phosphate lactaldehyde-lyase (EC 4.1.2.19), encoded by MetaCyc_GHB2_3835_MONOMER.
- (S)-lactaldehyde + glycerone phosphate ⇌ L-fuculose 1-phosphate(2-) in the intracellular. L-Fuculose-1-phosphate lactaldehyde-lyase (EC 4.1.2.17), encoded by MetaCyc_GHB2_361_MONOMER.
- H(+) + L-fuculose 1-phosphate(2-) + ADP ⇌ L-fuculose + ATP in the intracellular. ATP:L-fuculose 1-phosphotransferase (EC 2.7.1.51), encoded by MetaCyc_GHB2_2883_MONOMER.
- L-fuculose ⇌ L-fucose in the intracellular. L-fucose aldose-ketose-isomerase (EC 5.3.1.25, 5.3.1.3), encoded by MetaCyc_GHB2_1514_MONOMER.
- H(+) + D-fructofuranose 1,6-bisphosphate(4-) + ADP ⇌ ATP + beta-D-fructofuranose 6-phosphate(2-) in the intracellular. ATP:D-fructose-6-phosphate 1-phosphotransferase (EC 2.7.1.11), encoded by Pedsa_1833 or Pedsa_3001 or Pedsa_0389 or MetaCyc_GHB2_1862_MONOMER or MetaCyc_GHB2_3061_MONOMER.
- H2O + D-fructofuranose 1,6-bisphosphate(4-) ⇌ beta-D-fructofuranose 6-phosphate(2-) + phosphate in the intracellular. D-Fructose-1,6-bisphosphate 1-phosphohydrolase (EC 3.1.3.11), encoded by Pedsa_0389 or Pedsa_1833 or Pedsa_3001 or MetaCyc_GHB2_398_MONOMER.
- H(+) + ADP + beta-D-fructofuranose 6-phosphate(2-) ⇌ beta-D-fructofuranose + ATP in the intracellular. ATP:D-fructose 6-phosphotransferase (EC 2.7.1.1, 2.7.1.4), encoded by Pedsa_2431.
- alpha-D-glucose ⇌ beta-D-fructofuranose in the intracellular. alpha-D-Glucose aldose-ketose-isomerase (EC 5.3.1.5), encoded by Pedsa_3343.
- beta-D-fructofuranose 6-phosphate(2-) ⇌ D-mannopyranose 6-phosphate(2-) in the intracellular. D-mannose-6-phosphate aldose-ketose-isomerase (EC 5.3.1.8), encoded by Pedsa_2298 or MetaCyc_GHB2_2344_MONOMER.
- alpha-D-mannose 1-phosphate(2-) ⇌ D-mannopyranose 6-phosphate(2-) in the intracellular. D-mannose 6-phosphate 1,6-phosphomutase (EC 5.4.2.8), encoded by Pedsa_0053 or Pedsa_1482.
- H(+) + D-fructofuranose 1,6-bisphosphate(4-) + phosphate ⇌ diphosphate(3-) + beta-D-fructofuranose 6-phosphate(2-) in the intracellular. diphosphate:D-fructose-6-phosphate 1-phosphotransferase (EC 2.7.1.90), encoded by Pedsa_0389 or Pedsa_1833 or Pedsa_3001.
- H(+) + GTP + alpha-D-mannose 1-phosphate(2-) ⇌ diphosphate(3-) + GDP-alpha-D-mannose in the intracellular. GTP:alpha-D-mannose-1-phosphate guanylyltransferase (EC 2.7.7.13), encoded by Pedsa_1022.
- H2O + GDP-4-dehydro-6-deoxy-alpha-D-mannose(2-) ⇌ GDP-alpha-D-mannose in the intracellular. GDP-mannose 4,6-hydro-lyase (GDP-4-dehydro-6-deoxy-D-mannose-forming) (EC 4.2.1.47), encoded by Pedsa_3226 or MetaCyc_GHB2_3287_MONOMER.
- H(+) + GDP-alpha-D-mannose + phosphate ⇌ H(+) + GDP(2-) + alpha-D-mannose 1-phosphate(2-) in the intracellular. GDP:D-mannose-1-phosphate guanylyltransferase (EC 2.7.7.22), encoded by Pedsa_1022 or MetaCyc_GHB2_1045_MONOMER.
- H2O + 1,4-beta-D-Mannan ⇌ D-mannopyranose in the intracellular. beta-D-mannan hydrolases (EC 3.2.1.25, 3.2.1.78), encoded by Pedsa_2975.
- H(+) + GDP-4-dehydro-6-deoxy-alpha-D-mannose(2-) + NADPH ⇌ GDP-beta-L-fucose(2-) + NADP(+) in the intracellular. GDP-L-fucose:NADP+ 4-oxidoreductase (3,5-epimerizing) (EC 1.1.1.271), encoded by Pedsa_2777.
- L-rhamnofuranose ⇌ L-rhamnopyranose in the intracellular. R02438, no gene assigned.
- alginate ⇌ alginate in the intracellular. Poly(beta-D-1,4-mannuronide) lyase (EC 4.2.2.11, 4.2.2.3), encoded by Pedsa_0631.

Subsystem: Fructose and mannose metabolism